Pentose phosphate pathway in an organism or community that the file does not name
Subsystem of tarmodel_candida (hongzhonglu/AlphaGEM), a genome-scale metabolic model of an organism or community that the file does not name. It holds 10 reactions and 11 genes.
The model file names no subsystems; reactions are grouped by the subsystem or pathway that their identifiers have in BiGG, VMH, KEGG or MetaCyc, so a group may be only a fragment of its pathway.

- D-glucose 6-phosphate + NADP(+) → H+ + NADPH + 6-O-phosphono-D-glucono-1,5-lactone in the cytosol. glucose 6-phosphate dehydrogenase (EC 1.1.1.49), encoded by A0A1D8PEG2. PMID 2269430. KEGG R00835; MetaNetX MNXR99907.
- H2O + 6-O-phosphono-D-glucono-1,5-lactone → H+ + 6-phospho-D-gluconate in the cytosol. 6-phosphogluconolactonase (EC 3.1.1.31), encoded by Q59PZ6 or Q59YH1 or Q59PZ6. PMID 14454532. KEGG R02035; MetaNetX MNXR102539.
- NADP(+) + 6-phospho-D-gluconate → CO2 + NADPH + D-ribulose 5-phosphate in the cytosol. phosphogluconate dehydrogenase (EC 1.1.1.44), encoded by A0A1D8PFS4 or A0A1D8PFS4. PMID 24626. KEGG R01528; MetaNetX MNXR100389.
- D-ribulose 5-phosphate ⇌ ribose-5-phosphate in the cytosol. ribose-5-phosphate isomerase (EC 5.3.1.6), encoded by Q5AJ92. PMID 9763699. MetaNetX MNXR104084.
- ribose-5-phosphate + D-xylulose 5-phosphate ⇌ sedoheptulose 7-phosphate + glyceraldehyde 3-phosphate in the cytosol. transketolase 1 (EC 2.2.1.1), encoded by Q5A750 or Q5A750. PMID 8268320. MetaNetX MNXR104868.
- ATP + sedoheptulose 7-phosphate → H+ + ADP + sedoheptulose 1,7-bisphosphate in the cytosol. phosphofructokinase (s7p) (EC 2.7.1.11), encoded by Q5AK53 and Q5AGZ8. KEGG R01843; MetaNetX MNXR102510.
- sedoheptulose 1,7-bisphosphate ⇌ D-erythrose 4-phosphate + dihydroxyacetone phosphate in the cytosol. sedoheptulose 1,7-bisphosphate D-glyceraldehyde-3-phosphate-lyase (EC 4.1.2.13), encoded by Q9URB4. KEGG R01829; MetaNetX MNXR99461.
- sedoheptulose 7-phosphate + glyceraldehyde 3-phosphate ⇌ D-erythrose 4-phosphate + D-fructose 6-phosphate in the cytosol. transaldolase (EC 2.2.1.2), encoded by Q5A017 or Q5A017. PMID 8300619. MetaNetX MNXR124173.
- D-erythrose 4-phosphate + D-xylulose 5-phosphate ⇌ D-fructose 6-phosphate + glyceraldehyde 3-phosphate in the cytosol. transketolase 2 (EC 2.2.1.1), encoded by Q5A750 or Q5A750. MetaNetX MNXR124172.
- D-ribulose 5-phosphate ⇌ D-xylulose 5-phosphate in the cytosol. ribulose 5-phosphate 3-epimerase (EC 5.1.3.1), encoded by A0A1D8PQI4. PMID 9032985. KEGG R01529; MetaNetX MNXR104083.